One subsystem of Generated by homology with MetaCyc database (JunGeng/Microbiota-D3), a genome-scale metabolic model of Fusobacterium periodonticum: 6 reactions and 5 genes.

reaction | equation | compartment | EC | gene rule | PMID
enolase;phosphoglycerate enolase;phosphopyruvate hydratase | 2-phospho-D-glycerate <=> phosphoenolpyruvate + H2O | system | 4.2.1.11 | WP_005966332.1 | -
pyruvate kinase | ADP + phosphoenolpyruvate + H+ => ATP + pyruvate | system | 2.7.1.40 | WP_081928111.1 | -
transketolase;D-fructose 6-phosphate:D-glyceraldehyde-3-phosphate glycolaldehydetransferase | D-erythrose 4-phosphate + D-xylulose 5-phosphate <=> beta-D-fructofuranose 6-phosphate + D-glyceraldehyde 3-phosphate | system | 2.2.1.1 | WP_008793301.1 | -
transketolase;sedoheptulose-7-phosphate:D-glyceraldehyde-3-phosphate glycoaldehyde transferase | Sedoheptulose7-phosphate + D-glyceraldehyde 3-phosphate <=> ribose-5-phosphate + D-xylulose 5-phosphate | system | 2.2.1.1 | WP_008793301.1 | -
ribose-5-phosphate isomerase;ribose-5-phosphate isomerase A;ribose 5-phosphate isomerase | ribose-5-phosphate <=> D-ribulose 5-phosphate | system | 5.3.1.6 | WP_005967530.1 | -
ribulose-phosphate 3-epimerase;ribulose phosphate 3-epimerase;pentose-5-phosphate 3-epimerase | D-ribulose 5-phosphate <=> D-xylulose 5-phosphate | system | 5.1.3.1 | WP_008794311.1 | -

Subsystem: Rubisco shunt